SRR9220386.asm1 (Gibbons-Lab/2021_microbiome_course_data): Inorganic Ion Transport and Metabolism
Organism: an organism or community that the file does not name
42 reactions and 55 genes.
The model file names no subsystems; reactions are grouped by the subsystem or pathway that their identifiers have in BiGG, VMH, KEGG or MetaCyc, so a group may be only a fragment of its pathway.

1. Chloride transport out via proton antiport (2:1) (periplasm)
   2 Chloride [cytosol] + H+ [periplasm] → 2 Chloride [periplasm] + H+ [cytosol]
   Genes: k141_16_27

2. Copper (Cu+2) ABC transporter (periplasm), EC 3.6.3.4
   ATP [cytosol] + Copper [cytosol] + H2O [cytosol] → ADP [cytosol] + Copper [periplasm] + H+ [cytosol] + Phosphate [cytosol]
   Genes: k141_54_55 or k141_54_60

3. Iron transport from ferric-dicitrate via ABC system (periplasm)
   ATP [cytosol] + Fe(III)dicitrate [periplasm] + H2O [cytosol] → ADP [cytosol] + 2 Citrate [cytosol] + Iron (Fe3+) [cytosol] + H+ [cytosol] + Phosphate [cytosol]
   Genes: k141_42_162 or k141_43_20 or (k141_1_79 and k141_1_81) or (k141_42_53 and k141_42_54) or (k141_42_53 and k141_42_55)

4. Fe-enterobactin transport via ABC system (periplasm), EC 3.6.3.34
   ATP [cytosol] + Fe-enterobactin [periplasm] + H2O [cytosol] → ADP [cytosol] + Fe-enterobactin [cytosol] + H+ [cytosol] + Phosphate [cytosol]
   Genes: (k141_1_79 and k141_1_80) or (k141_1_79 and k141_1_80 and k141_1_81)

5. Fe-enterobactin reduction (Fe(III)-unloading)
   2 Fe-enterobactin + Reduced riboflavin → 2 Enterochelin + 2 Fe2+ + 2 H+ + Riboflavin C17H20N4O6  (cytosol)

6. Iron (Fe+2) transport out via proton antiport (periplasm)
   Fe2+ [cytosol] + H+ [periplasm] → Fe2+ [periplasm] + H+ [cytosol]
   Genes: k141_55_70

7. Iron (II) transport via ABC system (periplasm)
   ATP [cytosol] + Fe2+ [periplasm] + H2O [cytosol] → ADP [cytosol] + Fe2+ [cytosol] + H+ [cytosol] + Phosphate [cytosol]
   Genes: k141_16_118 or (k141_44_139 and k141_44_140 and k141_6_42)

8. Ferroxidase, EC 1.16.3.1
   4 Fe2+ + 4 H+ + O2 → 4 Iron (Fe3+) + 2 H2O  (cytosol)
   Genes: k141_6_109

9. Iron (II) transport in via proton symport (periplasm)
   Fe2+ [periplasm] + H+ [periplasm] → Fe2+ [cytosol] + H+ [cytosol]
   Genes: k141_54_4

10. Ferroxidase, EC 1.16.3.1
   4 Fe2+ + 4 H+ + O2 → 4 Iron (Fe3+) + 2 H2O  (periplasm)

11. Iron (III) transport via ABC system (periplasm to cytoplasm), EC 3.6.3.30
   ATP [cytosol] + Iron (Fe3+) [periplasm] + H2O [cytosol] → ADP [cytosol] + Iron (Fe3+) [cytosol] + H+ [cytosol] + Phosphate [cytosol]
   Genes: k141_20_62

12. Enterochelin transport (secretion periplasm)
   Enterochelin [periplasm] + H+ [periplasm] → Enterochelin [extracellular space] + H+ [cytosol]

13. Mercury (Hg+2) ABC transporter (periplasm)
   ATP [cytosol] + H2O [cytosol] + Mercury charged 2 [cytosol] → ADP [cytosol] + H+ [cytosol] + Mercury charged 2 [periplasm] + Phosphate [cytosol]
   Genes: k141_54_55

14. Mercury (Hg+2) transport out via proton antiport (periplasm)
   H+ [periplasm] + Mercury charged 2 [cytosol] → H+ [cytosol] + Mercury charged 2 [periplasm]
   Genes: k141_55_70

15. Magnesium (Mg+2) ABC transporter (ubtake, periplasm), EC 3.6.3.2
   ATP [cytosol] + H2O [cytosol] + Magnesium [periplasm] → ADP [cytosol] + H+ [cytosol] + Magnesium [cytosol] + Phosphate [cytosol]
   Genes: k141_0_47 or k141_22_8 or k141_2_30

16. Sodium transport out via proton antiport (cytoplasm to periplasm)
   H+ [periplasm] + Sodium [cytosol] → H+ [cytosol] + Sodium [periplasm]
   Genes: k141_22_15 or k141_55_201

17. Ammonia reversible transport (periplasm)
   Ammonium [periplasm] ⇌ Ammonium [cytosol]
   Genes: k141_22_20 (can also be spontaneous)

18. O2 transport via diffusion (periplasm)
   O2 [periplasm] ⇌ O2 [cytosol]
   Genes: none (spontaneous)

19. Phosphate transport via ABC system (uptake, periplasm), EC 3.6.3.27
   ATP [cytosol] + H2O [cytosol] + Phosphate [periplasm] → ADP [cytosol] + H+ [cytosol] + 2 Phosphate [cytosol]
   Genes: k141_10_122 or (k141_10_119 and k141_10_122) or (k141_10_119 and k141_10_120 and k141_10_122) or (k141_10_119 and k141_10_122 and k141_54_66)

20. Salmochelin S4 Fe III transport via ABC system periplasm
   ATP [cytosol] + H2O [cytosol] + Salmochelin-S4-Fe-III [periplasm] → ADP [cytosol] + H+ [cytosol] + Phosphate [cytosol] + Salmochelin-S4-Fe-III [cytosol]
   Genes: (k141_1_79 and k141_1_80) or (k141_1_79 and k141_1_80 and k141_1_81)

21. Salmochelin S4 Fe III reduction Fe III unloading
   Reduced riboflavin + 2 Salmochelin-S4-Fe-III → 2 Fe2+ + 4 H+ + Riboflavin C17H20N4O6 + 2 Salmochelin-S4  (cytosol)

22. Salmochelin S4 transport secretion periplasm
   H+ [periplasm] + Salmochelin-S4 [periplasm] → H+ [cytosol] + Salmochelin-S4 [extracellular space]

23. Sulfate transport in via proton symport (periplasm to cytoplasm)
   H+ [periplasm] + Sulfate [periplasm] → H+ [cytosol] + Sulfate [cytosol]
   Genes: k141_36_103

24. Sulfate transport via ABC system (periplasm), EC 3.6.3.25
   ATP [cytosol] + H2O [cytosol] + Sulfate [periplasm] → ADP [cytosol] + H+ [cytosol] + Phosphate [cytosol] + Sulfate [cytosol]
   Genes: k141_16_262 or k141_55_157 or k141_55_177 or (k141_16_235 and k141_22_69) or (k141_22_69 and k141_54_230) or (k141_16_121 and k141_16_263 and k141_22_68)

25. Thiosulfate transport via ABC system (periplasm), EC 3.6.3.25
   ATP [cytosol] + H2O [cytosol] + Thiosulfate [periplasm] → ADP [cytosol] + H+ [cytosol] + Phosphate [cytosol] + Thiosulfate [cytosol]
   Genes: k141_16_262 or k141_55_157 or (k141_16_235 and k141_22_69) or (k141_22_69 and k141_54_230)

26. Cadmium (Cd+2) ABC transporter (periplasm), EC 3.6.3.3, 3.6.3.46
   ATP [cytosol] + Cadmium [cytosol] + H2O [cytosol] → ADP [cytosol] + Cadmium [periplasm] + H+ [cytosol] + Phosphate [cytosol]
   Genes: k141_54_55

27. Cadmium (+2) transport in via permease (no H+)
   Cadmium [periplasm] → Cadmium [cytosol]

28. Cadmium (Cd+2) transport out via proton antiport (periplasm)
   Cadmium [cytosol] + H+ [periplasm] → Cadmium [periplasm] + H+ [cytosol]
   Genes: k141_55_70

29. Cobalt (Co+2) ABC transporter (periplasm)
   ATP [cytosol] + Co2+ [cytosol] + H2O [cytosol] → ADP [cytosol] + Co2+ [periplasm] + H+ [cytosol] + Phosphate [cytosol]
   Genes: k141_32_29 or k141_54_55 or (k141_42_84 and k141_42_86 and k141_6_94)

30. Cobalt II transport via ABC system periplasm I
   ATP [cytosol] + Co2+ [periplasm] + H2O [cytosol] → ADP [cytosol] + Co2+ [cytosol] + H+ [cytosol] + Phosphate [cytosol]
   Genes: k141_42_85 or (k141_42_84 and k141_42_86 and k141_6_94)

31. Cobalt (Co+2) transport out via proton antiport (periplasm)
   Co2+ [cytosol] + H+ [periplasm] → Co2+ [periplasm] + H+ [cytosol]
   Genes: k141_55_70

32. Potassium ABC transporter (periplasm), EC 3.6.3.10, 3.6.3.12
   ATP [cytosol] + H2O [cytosol] + Potassium [periplasm] → ADP [cytosol] + H+ [cytosol] + Potassium [cytosol] + Phosphate [cytosol]
   Genes: (k141_54_156 and k141_54_157) or (k141_54_156 and k141_54_157 and k141_54_158) or (k141_54_156 and k141_54_157 and k141_54_159)

33. Potassium transport out via proton antiport (periplasm)
   H+ [periplasm] + Potassium [cytosol] → H+ [cytosol] + Potassium [periplasm]
   Genes: k141_55_201

34. Potassium transport in via proton symport (periplasm)
   H+ [periplasm] + Potassium [periplasm] → H+ [cytosol] + Potassium [cytosol]
   Genes: k141_10_55 or k141_42_2

35. Manganese (Mn+2) transport out via proton antiport (periplasm)
   H+ [periplasm] + Manganese [cytosol] → H+ [cytosol] + Manganese [periplasm]
   Genes: k141_55_70

36. Manganese Mn2 transport via ABC system periplasm, EC 3.6.3.35
   ATP [cytosol] + H2O [cytosol] + Manganese [periplasm] → ADP [cytosol] + H+ [cytosol] + Manganese [cytosol] + Phosphate [cytosol]
   Genes: (k141_44_139 and k141_44_140) or (k141_6_41 and k141_6_42) or (k141_44_139 and k141_44_140 and k141_44_141) or (k141_44_139 and k141_44_140 and k141_6_42)

37. Nickle (Ni+2) ABC transporter (periplasm), EC 3.6.3.24
   ATP [cytosol] + H2O [cytosol] + Nickel [cytosol] → ADP [cytosol] + H+ [cytosol] + Nickel [periplasm] + Phosphate [cytosol]
   Genes: k141_54_55

38. Nickel transport via ABC system (uptake, periplasm), EC 3.6.3.24
   ATP [cytosol] + H2O [cytosol] + Nickel [periplasm] → ADP [cytosol] + H+ [cytosol] + Nickel [cytosol] + Phosphate [cytosol]
   Genes: k141_22_8 or k141_42_68 or k141_42_86 or (k141_36_122 and k141_42_68) or (k141_42_84 and k141_42_86 and k141_6_94)

39. Nickle (Ni+2) transport out via proton antiport (periplasm)
   H+ [periplasm] + Nickel [cytosol] → H+ [cytosol] + Nickel [periplasm]
   Genes: k141_55_70

40. Zinc (Zn+2) ABC transporter, efflux (periplasm), EC 3.6.3.5
   ATP [cytosol] + H2O [cytosol] + Zinc [cytosol] → ADP [cytosol] + H+ [cytosol] + Phosphate [cytosol] + Zinc [periplasm]
   Genes: k141_32_29 or k141_54_55

41. Zinc (Zn+2) transport via ABC system (periplasm), EC 3.6.3.5
   ATP [cytosol] + H2O [cytosol] + Zinc [periplasm] → ADP [cytosol] + H+ [cytosol] + Phosphate [cytosol] + Zinc [cytosol]
   Genes: k141_6_41 or (k141_36_30 and k141_44_140) or (k141_42_162 and k141_6_41) or (k141_43_20 and k141_6_41) or (k141_44_141 and k141_6_41) or (k141_6_41 and k141_6_42)

42. Zinc (Zn+2) transport out via proton antiport (periplasm)
   H+ [periplasm] + Zinc [cytosol] → H+ [cytosol] + Zinc [periplasm]
   Genes: k141_55_70